One subsystem of 2026.10 (emmamglass/ProbioticsAndWomensHealth), a genome-scale metabolic model of Thermoactinomyces vulgaris: 34 reactions and 39 genes.
The model file names no subsystems; reactions are grouped by the subsystem or pathway that their identifiers have in BiGG, VMH, KEGG or MetaCyc, so a group may be only a fragment of its pathway.
Gene identifiers with a prefix, such as tvu:AB849_005990, appear to be sequence matches in KEGG and can belong to other species.

1. Creatinine amidohydrolase, EC 3.5.2.10
   Creatinine + H2O <=> Creatine  (cytosol)
   Genes: tvu:AB849_005990

2. Atp:L-Arginine Nomega-Phosphotransferase, EC 2.7.3.3
   L-Arginine + ATP <=> Phosphoarginine + ADP + H+  (cytosol)
   Genes: mmas:MYMAC_002225

3. ARGDC, EC 4.1.1.19
   L-Arginine + H+ <=> CO2 + Agmatine  (cytosol)
   Genes: tvu:AB849_009295 or tvu:AB849_004465

4. Agmatinase, EC 3.5.3.11
   Agmatine + H2O => Urea + Putrescine  (cytosol)
   Genes: chy:CHY_0471 or tvu:AB849_005090

5. Urea:carbon-dioxide ligase (ADP-forming), EC 6.3.4.6
   ATP + Urea + H2CO3 <=> Allophanate + ADP + Phosphate + H+  (cytosol)
   Genes: htq:FRZ44_06530

6. Urea-1-carboxylate amidohydrolase, EC 3.5.1.54
   Allophanate + H2O + 3 H+ => 2 CO2 + 2 NH3  (cytosol)
   Genes: rsp:RSP_3449

7. ARGINASE-RXN, EC 3.5.3.1
   H2O + L-Arginine <=> Ornithine + Urea  (cytosol)
   Genes: tvu:AB849_003590

8. L-Ornithine:2-oxo-acid aminotransferase, EC 2.6.1.13
   Ornithine + 2-Oxoglutarate <=> L-Glutamate + L-Glutamate5-semialdehyde  (cytosol)
   Genes: tvu:AB849_000340

9. L-Glutamate 5-semialdehyde:NAD+ oxidoreductase, EC 1.2.1.88, 1.5.1.12
   L-Glutamate5-semialdehyde + H2O + NAD <=> NADH + L-Glutamate + 2 H+  (cytosol)
   Genes: tvu:AB849_007435 or pbs:Plabr_2626

10. Amino-Acid N-Acetyltransferase, EC 2.3.1.1
   Acetyl-CoA + L-Glutamate => N-Acetyl-L-glutamate + CoA + H+  (cytosol)
   Genes: lmal:LM596_08360 or scl:sce3591 or tvu:AB849_005310 or put:PT7_3588 or tvu:AB849_005695

11. ACETYLGLUTKIN-RXN, EC 2.7.2.8
   ATP + N-Acetyl-L-glutamate <=> n-acetylglutamyl-phosphate + ADP  (cytosol)
   Genes: tvu:AB849_005700

12. N-Acetyl-G-Glutamyl-Phosphate Reductase, Irreversible, Mitochondrial, EC 1.2.1.38
   NADPH + H+ + n-acetylglutamyl-phosphate <=> 2-Acetamido-5-oxopentanoate + NADP + Phosphate  (cytosol)
   Genes: tvu:AB849_005690

13. 2-N-acetyl-L-ornithine:2-oxoglutarate 5-aminotransferase, EC 2.6.1.11
   N-Acetylornithine + 2-Oxoglutarate <=> L-Glutamate + 2-Acetamido-5-oxopentanoate  (cytosol)
   Genes: tvu:AB849_005705 or tvu:AB849_002585

14. L-erythro-4-Hydroxyglutamate:2-oxoglutarate aminotransferase, EC 2.6.1.1, 2.6.1.23
   (2S,4R)-2-amino-4-hydroxypentanedioate + 2-Oxoglutarate <=> (2R)-2-hydroxy-4-oxopentanedioate + L-Glutamate  (cytosol)
   Genes: tvu:AB849_011600

15. 2-N-acetyl-L-ornithine:L-glutamate N-acetyltransferase, EC 2.3.1.35
   L-Glutamate + N-Acetylornithine <=> Ornithine + N-Acetyl-L-glutamate  (cytosol)
   Genes: tvu:AB849_005695

16. Carbamoyl-phosphate:L-ornithine carbamoyltransferase, EC 2.1.3.3
   Ornithine + Carbamoylphosphate => Phosphate + H+ + Citrulline  (cytosol)
   Genes: tvu:AB849_005710

17. L-Ornithine Ammonia-Lyase (Cyclizing; L-Proline-Forming), EC 4.3.1.12
   Ornithine => L-Proline + NH3  (cytosol)
   Genes: car:cauri_1343

18. 1-pyrroline-5-carboxylate reductase, EC 1.5.1.2
   L-Proline + NADP <=> NADPH + 2 H+ + 1-Pyrroline-5-carboxylate  (cytosol)
   Genes: tvu:AB849_002920 or fpla:A4U99_07255

19. 1-pyrroline-5-carboxylate reductase, EC 1.5.1.2
   NAD + L-Proline <=> NADH + 2 H+ + 1-Pyrroline-5-carboxylate  (cytosol)
   Genes: tvu:AB849_002920 or fpla:A4U99_07255

20. ATP-L-glutamate 5-phosphotransferase, EC 2.7.2.11
   ATP + L-Glutamate <=> ADP + L-Glutamyl 5-phosphate  (cytosol)
   Genes: tvu:AB849_010055

21. Glutamate-5-Semialdehyde Dehydrogenase, Glyoxysome, EC 1.2.1.41
   L-Glutamyl 5-phosphate + NADPH + H+ => NADP + Phosphate + L-Glutamate5-semialdehyde  (cytosol)
   Genes: tvu:AB849_010060

22. Acetyl-Coa:Putrescine N-Acetyltransferase, EC 2.3.1.57
   Putrescine + Acetyl-CoA => N-Acetylputrescine + CoA + H+  (cytosol)
   Genes: blh:BaLi_c23370 or bson:S101395_02358 or erd:G7062_03840

23. N-Acetylputrescine:oxygen, EC 1.4.3.4
   H2O + O2 + N-Acetylputrescine => NH3 + H2O2 + N4-Acetylaminobutanal  (cytosol)
   Genes: tvu:AB849_001750

24. N4-Acetylaminobutanal:NAD+ oxidoreductase, EC 1.2.1.3
   N4-Acetylaminobutanal + H2O + NAD <=> 4-Acetamidobutanoate + NADH + 2 H+  (cytosol)
   Genes: tvu:AB849_008150

25. Creatinine iminohydrolase, EC 3.5.4.1, 3.5.4.21
   H2O + H+ + Creatinine <=> N-Methylhydantoin + NH3  (cytosol)
   Genes: sfa:Sfla_2548

26. HPROa, EC 1.5.1.2
   trans-4-Hydroxy-L-proline + NAD <=> 3-Hydroxy-L-1-pyrroline-5-carboxylate + NADH + 2 H+  (cytosol)
   Genes: tvu:AB849_002920 or fpla:A4U99_07255

27. L-hydroxyproline dehydrogenase (NADP), EC 1.5.1.2
   NADP + trans-4-Hydroxy-L-proline <=> NADPH + 2 H+ + 3-Hydroxy-L-1-pyrroline-5-carboxylate  (cytosol)
   Genes: tvu:AB849_002920 or fpla:A4U99_07255

28. D-Aspartate:2-oxoglutarate aminotransferase, EC 2.6.1.21
   D-Aspartate + 4-Hydroxy-2-oxoglutarate <=> Oxaloacetate + 4-Hydroxy-L-glutamate  (cytosol)
   Genes: tvu:AB849_012675

29. L-erythro-4-Hydroxyglutamate:NAD+ oxidoreductase, EC 1.5.1.12, 1.5.99.8
   4-Hydroxy-L-glutamate + NADH + 2 H+ <=> L-4-Hydroxyglutamatesemialdehyde + H2O + NAD  (cytosol)
   Genes: tvu:AB849_007435 or pbs:Plabr_2626

30. 4-Guanidinobutanamide amidohydrolase, EC 3.5.1.4
   4-Guanidinobutanamide + H2O => 4-Guanidinobutanoate + NH3  (cytosol)
   Genes: vei:Veis_0353 or lagg:B0E33_10030

31. 4-Aminobutyraldehyde:NAD+ oxidoreductase, EC 1.2.1.3
   4-Aminobutanal + H2O + NADP <=> GABA + NADPH + 2 H+  (cytosol)
   Genes: tvu:AB849_008150

32. 1-pyrroline dehydrogenase, EC 1.2.1.-, 1.2.1.19, 1.2.1.3
   H2O + NAD + 4-Aminobutanal <=> NADH + 2 H+ + GABA  (cytosol)
   Genes: tvu:AB849_008150

33. rxn05124, EC 1.4.3.-, 1.4.3.M3
   gamma-L-Glutamylputrescine + H2O + O2 => gamma-glutamyl-gamma-butyraldehyde + NH3 + H2O2  (cytosol)
   Genes: bac:BamMC406_5161

34. N-Carbamoylputrescine amidohydrolase, EC 3.5.1.53
   N-Carbamoylputrescine + H2O + 2 H+ => CO2 + NH3 + Putrescine  (cytosol)
   Genes: lfb:C1X05_06125

Subsystem: Arginine and proline metabolism